One subsystem of 888828.3 (emmamglass/ProbioticsAndWomensHealth), a genome-scale metabolic model of Haemophilus parainfluenzae ATCC 33392: 25 reactions and 26 genes.
The model file names no subsystems; reactions are grouped by the subsystem or pathway that their identifiers have in BiGG, VMH, KEGG or MetaCyc, so a group may be only a fragment of its pathway.
The model names genes by KEGG entries, such as hpr:PARA_08740. These are probably homologs, not this organism's own genes.

- UroporphyrinogenI + 4 H+ => CoproporphyrinogenI + 4 CO2 in the cytosol. RXN-10642 (EC 4.1.1.37), encoded by hpr:PARA_08740.
- 4 Fe2+ + O2 + 4 H+ <=> 4 fe3 + 2 H2O in the cytosol. Ferroxidase, Iron Ii:Oxygen Oxidoreductase (EC 1.16.3.1), encoded by pbor:BSF38_03864 or bbro:BAU06_24180 or saci:Sinac_7157.
- L-Glutamate1-semialdehyde <=> 5-Aminolevulinate in the cytosol. (S)-4-Amino-5-oxopentanoate 4,5-aminomutase (EC 5.4.3.8), encoded by hpr:PARA_17330.
- 2 5-Aminolevulinate => Porphobilinogen + 2 H2O + H+ in the cytosol. 5-Aminolevulinate hydro-lyase(adding 5-aminolevulinate and (EC 4.2.1.24), encoded by hpr:PARA_02090.
- H2O + 4 Porphobilinogen => 4 NH3 + Hydroxymethylbilane in the cytosol. (4-[2-carboxyethyl]-3-[carboxymethyl]pyrrol-2-yl)methyltransferase (hydrolysing) (EC 2.5.1.61, 4.3.1.8), encoded by hpr:PARA_04960.
- Hydroxymethylbilane <=> H2O + UroporphyrinogenIII in the cytosol. Hydroxymethylbilane hydro-lyase(cyclizing) (EC 4.2.1.75), encoded by mlt:VC82_1483 or hpr:PARA_04970.
- UroporphyrinogenIII + 4 H+ => CoproporphyrinogenIII + 4 CO2 in the cytosol. Uroporphyrinogen Iii Decarboxylase (EC 4.1.1.37), encoded by hpr:PARA_08740.
- 2 S-Adenosyl-L-methionine + CoproporphyrinogenIII <=> 2 CO2 + 2 L-Methionine + ProtoporphyrinogenIX + 2 5'-Deoxyadenosine in the cytosol. Coproporphyrinogen-Iii:S-Adenosyl-L-Methionine Oxidoreductase(Decarboxylating) (EC 1.3.98.3, 1.3.99.22), encoded by bhan:CGC63_04135 or hpr:PARA_08360.
- ProtoporphyrinogenIX + 3 mql7 <=> Protoporphyrin + 3 Menaquinol in the cytosol. protoporphyrinogen IX:menaquinone oxidoreductase (EC 1.3.5.3), encoded by hpr:PARA_04470.
- Protoporphyrin + Fe2+ <=> Heme + 2 H+ in the cytosol. FCLT (EC 4.99.1.1), encoded by hpr:PARA_19700.
- Mg + H2O + ATP + Protoporphyrin <=> Mg-protoporphyrin IX + ADP + Phosphate + 3 H+ in the cytosol. Magnesium-protoporphyrin IX chelatase (EC 6.6.1.1), encoded by fai:FAD_0586.
- 2 S-Adenosyl-L-methionine + UroporphyrinogenIII <=> 2 S-Adenosyl-homocysteine + H+ + Precorrin 2 in the cytosol. Uroporphyrinogen Methyltransferase (EC 2.1.1.107), encoded by hpit:NCTC13334_01949 or hpr:PARA_04980.
- Cobalt-precorrin 5B + S-Adenosyl-L-methionine <=> Cobalt-precorrin 6 + S-Adenosyl-homocysteine + H+ in the cytosol. S-Adenosyl-L-Methionine:Cobalt-Precorrin-5B (C1)-Methyltransferase (EC 2.1.1.195), encoded by pth:PTH_0951 or fpa:FPR_29210 or fpr:FP2_02770.
- Precorrin 3B + S-Adenosyl-L-methionine <=> Precorrin 4 + S-Adenosyl-homocysteine + 2 H+ in the cytosol. S-Adenosyl-L-methionine:precorrin-3B C17-methyltransferase (EC 2.1.1.131), encoded by fva:FV113G1_14560.
- Cobalt-precorrin 3 + S-Adenosyl-L-methionine <=> Cobalt-precorrin 4 + S-Adenosyl-homocysteine + H+ in the cytosol. precorrin-3B C17-methyltransferase (EC 2.1.1.131), encoded by fva:FV113G1_14560.
- Precorrin 2 + NAD <=> Sirohydrochlorin + NADH + 2 H+ in the cytosol. S-Adenosyl-L-methionine:uroporphyrin-III C-methyltransferase (EC 1.3.1.76), encoded by hpit:NCTC13334_01949.
- Sirohydrochlorin + Fe2+ <=> Siroheme + 2 H+ in the cytosol. Sirohydrochlorin Ferrochelatase (EC 4.99.1.4), encoded by hpit:NCTC13334_01949.
- Co2+ + Sirohydrochlorin <=> Cobalt-precorrin 2 + 2 H+ in the cytosol. Anaerobic Cobalt Chelatase (EC 4.99.1.3), encoded by kal:KALB_1452.
- Dimethylbenzimidazole + Nicotinate ribonucleotide <=> Niacin + alpha-Ribazole 5'-phosphate + H+ in the cytosol. CobT (EC 2.4.2.21), encoded by bpl:BURPS1106A_1037 or bpsa:BBU_1201.
- Cobalt-precorrin 8 <=> Cobyrinate + H+ in the cytosol. precorrin-8X methylmutase (EC 5.4.1.2, 5.4.99.60), encoded by riv:Riv7116_4739.
- Precorrin 8 + 3 H+ <=> Hydrogenobyrinate in the cytosol. Precorrin 8X 11,12-methylmutase (EC 5.4.1.2, 5.4.99.61), encoded by riv:Riv7116_4739.
- Adenosyl cobinamide + GTP <=> Adenosyl cobinamide phosphate + GDP + H+ in the cytosol. rxn04413 (EC 2.7.1.156), encoded by rqi:C1M55_27020.
- GTP + Adenosyl cobinamide phosphate <=> Adenosylcobinamide-GDP + PPi in the cytosol. Adenosyl cobinamide phosphate guanyltransferase (EC 2.7.7.62), encoded by rqi:C1M55_27020.
- Adenosyl cobinamide + ATP <=> Adenosyl cobinamide phosphate + ADP + H+ in the cytosol. Adenosyl cobinamide kinase (EC 2.7.1.156), encoded by rqi:C1M55_27020.
- 2 Bilirubin + O2 => 2 Biliverdin + 2 H2O in the cytosol. Bilirubin:oxygen oxidoreductase (EC 1.3.3.5), encoded by pue:FV140_01735.

Genes: hpr:PARA_08740, mlt:VC82_1483, hpr:PARA_04970, pbor:BSF38_03864, bbro:BAU06_24180, saci:Sinac_7157, hpit:NCTC13334_01949, hpr:PARA_04980, hpr:PARA_17330, hpr:PARA_19700, hpr:PARA_04470, bpl:BURPS1106A_1037, bpsa:BBU_1201, bhan:CGC63_04135, hpr:PARA_08360, pth:PTH_0951, fpa:FPR_29210, fpr:FP2_02770, riv:Riv7116_4739, fva:FV113G1_14560, hpr:PARA_02090, rqi:C1M55_27020, pue:FV140_01735, hpr:PARA_04960, kal:KALB_1452, fai:FAD_0586

Subsystem: Porphyrin and chlorophyll metabolism